One subsystem of AGORA2 Escherichia coli KTE46, a genome-scale metabolic model of Escherichia coli KTE46, version 2.01: 16 reactions and 24 genes.

- D-ribulose 5-phosphate(2-) -> 3,4-dihydroxy-2-butanone 4-phosphate + Formate + H+ in the cytosol. 3,4-Dihydroxy-2-butanone-4-phosphate synthase (EC 4.1.99.12), encoded by 1182653.3.3116_6.peg. MetaNetX MNXR26412.
- 4-(1-D-Ribitylamino)-5-aminouracil + 3,4-dihydroxy-2-butanone 4-phosphate -> 6,7-Dimethyl-8-(1-D-ribityl)lumazine + 2 H2O + phosphate in the cytosol. riboflavin synthase (EC 2.5.1.9), encoded by 1182653.3.337_8.peg. MetaNetX MNXR82301.
- 2 6,7-Dimethyl-8-(1-D-ribityl)lumazine -> 4-(1-D-Ribitylamino)-5-aminouracil + Riboflavin in the cytosol. riboflavin synthase (EC 2.5.1.9), encoded by 1182653.3.1596_10.peg. MetaNetX MNXR84099.
- CTP + Riboflavin <-> CDP + FMN + H+ in the cytosol. CTP:riboflavin 5-phosphotransferase, encoded by WP_001296434.1.
- FMN + H2O -> phosphate + Riboflavin in the cytosol. Acid Phosphatase (FMN) (EC 3.1.3.2), encoded by WP_000985545.1. MetaNetX MNXR68280.
- ATP + Riboflavin -> ADP + FMN + H+ in the cytosol. Riboflavin Kinase (EC 2.7.1.26), encoded by 1182653.3.4535_19_17.peg. KEGG R00549; MetaNetX MNXR103429.
- ATP + FMN + H+ -> FAD + Diphosphate in the cytosol. FMN Adenylyltransferase (EC 2.7.7.2), encoded by 1182653.3.4535_19_17.peg. Rhea 17240; KEGG R00161; MetaNetX MNXR95501.
- FMN + H+ + NADH -> Reduced FMN + NAD+ in the cytosol. FMN reductase (EC 1.5.1.29), encoded by A1S1_RS18595 or WP_001028095.1 or WP_001179442.1. MetaNetX MNXR69003.
- 2,5-Diamino-6-(ribosylamino)-4-(3H)-pyrimidinone 5-phosphate + H2O + H+ -> 5-Amino-6-(5-phosphoribosylamino)uracil + Ammonium in the cytosol. diaminohydroxyphosphoribosylaminopryrimidine deaminase (25drapp) (EC 3.5.4.26), encoded by 1182653.3.336_2_5.peg.
- 5-Amino-6-(5-phosphoribosylamino)uracil + H+ + NADPH -> 5-Amino-6-(5-phosphoribitylamino)uracil + NADP+ in the cytosol. 5-amino-6-(5-phosphoribosylamino)uracil reductase (EC 1.1.1.193), encoded by 1182653.3.336_2_5.peg. MetaNetX MNXR745.
- 5-Amino-6-(5-phosphoribitylamino)uracil + H2O -> 4-(1-D-Ribitylamino)-5-aminouracil + phosphate in the cytosol. pyrimidine phosphatase (EC 3.1.3.-), encoded by WP_001350296.1. MetaNetX MNXR4352.
- 4 Fe2+ + 4 H+ + O2 -> 4 Fe3+ + 2 H2O in the cytosol. Ferroxidase (EC 1.16.3.1), encoded by A1S1_RS19425. MetaNetX MNXR2250.
- GTP + 3 H2O -> 2,5-Diamino-6-hydroxy-4-(5-phosphoribosylamino)-pyrimidine + Formate + 2 H+ + Diphosphate in the cytosol. GTP cyclohydrolase II (EC 3.5.4.25), encoded by 1182653.3.1302.peg. MetaNetX MNXR2835.
- 2,5-Diamino-6-hydroxy-4-(5-phosphoribosylamino)-pyrimidine + H2O + H+ -> 5-Amino-6-(5-phosphoribosylamino)uracil + Ammonium in the cytosol. diaminohydroxyphosphoribosylaminopyrimidine deaminase (EC 3.5.4.26), encoded by (A1S1_RS21110 and A1S1_RS21110) or (A1S1_RS08795 or WP_001296347.1). MetaNetX MNXR82287.
- ATP + GTP -> AMP + Guanosine 3-diphosphate 5-triphosphate + H+ in the cytosol. GTP diphosphokinase (EC 2.7.6.5), encoded by A1S1_RS09280 or A1S1_RS04835 or WP_000226815.1. MetaNetX MNXR69192.
- H2O + NMN -> phosphate + N-Ribosylnicotinamide in the cytosol. 5-Nucleotidase (dTMP) (EC 3.1.3.35, 3.1.3.5, 3.1.3.89), encoded by (A1S1_RS20775 or A1S1_RS03310 or A1S1_RS03315 or A1S1_RS03300) or A1S1_RS02665. MetaNetX MNXR15016.

Genes: WP_000985545.1, 1182653.3.336_2_5.peg, 1182653.3.3116_6.peg, A1S1_RS21110, A1S1_RS08795, WP_001296347.1, A1S1_RS19425, 1182653.3.4535_19_17.peg, A1S1_RS18595, WP_001028095.1, WP_001179442.1, 1182653.3.1302.peg, A1S1_RS09280, A1S1_RS04835, WP_000226815.1, A1S1_RS20775, A1S1_RS03310, A1S1_RS03315, A1S1_RS03300, A1S1_RS02665, WP_001350296.1, WP_001296434.1, 1182653.3.337_8.peg, 1182653.3.1596_10.peg

Subsystem: Vitamin B2 metabolism